No description (dengxiao01/model_contorl), a genome-scale metabolic model of Gloeobacter violaceus PCC 7421: subsystems with one or two reactions
The model file names no subsystems; reactions are grouped by the subsystem or pathway that their identifiers have in BiGG, VMH, KEGG or MetaCyc, so a group may be only a fragment of its pathway.

Glutamate metabolism
- L-glutamine + H2O ⇌ NH4(+) + L-glutamate in the generic compartment 1. mnxr100030 (EC 1.4.1.13, 1.4.1.14, 1.4.7.1, 2.4.2.14, 3.5.1.2, 3.5.1.38, 4.3.3.6, 6.3.4.2, 6.3.5.2, 6.3.5.4, 6.3.5.5, 6.3.5.7), encoded by hisH;glr0407 or purQ;glr1325.

Glutamate metabolism;Glutathione metabolism
- H(+) + ADP + L-gamma-glutamyl-L-cysteine + phosphate ⇌ ATP + L-cysteine + L-glutamate in the generic compartment 1. mnxr100074 (EC 6.3.2.2), encoded by gll2294.

Alternate Carbon Metabolism
- H(+) + NADPH + dihydroxyacetone phosphate ⇌ NADP(+) + sn-glycerol 3-phosphate in the generic compartment 1. mnxr99877 (EC 1.1.1.49, 1.1.1.8, 1.1.1.94, 1.3.1.20), encoded by gpsA;glr3667.
- H(+) + ADP + sn-glycerol 3-phosphate ⇌ ATP + glycerol in the generic compartment 1. mnxr100348 (EC 2.7.1.30), encoded by glpK;gll1751.

Threonine and Lysine Metabolism
- O-phospho-L-homoserine + H(+) + ADP ⇌ L-homoserine + ATP in the generic compartment 1. mnxr100737 (EC 2.7.1.39), encoded by thrB;gll1127.

Citric Acid Cycle
- NADH + H(+) + oxaloacetate ⇌ (S)-malate + NAD(+) in the generic compartment 1. mnxr101439 (EC 1.1.1.27, 1.1.1.299, 1.1.1.37, 1.1.1.82), encoded by mdh;gll2542.

Amino acid metabolism: Proline and Arginine metabolism
- N-acetyl-L-glutamate + L-ornithine ⇌ L-glutamate + N(2)-acetyl-L-ornithine in the generic compartment 1. mnxr102221 (EC 2.3.1.35), encoded by argJ;glr4034.
- N-acetyl-L-glutamate 5-semialdehyde + L-glutamate ⇌ 2-oxoglutarate + N(2)-acetyl-L-ornithine in the generic compartment 1. mnxr95388 (EC 2.6.1.11), encoded by argD;glr0547.

Glycolysis/Gluconeogenesis/Entner-Doudoroff pathway
- (2R)-2-phosphoglycerate ⇌ (2R)-3-phosphoglycerate in the generic compartment 1. mnxr102547 (EC 5.4.2.1, 5.4.2.11, 5.4.2.12), encoded by gpmA1;gll1596 or gpmA2;gll1875 or gpmI;gll0756.

Phenylalanine, tyrosine and tryptophan biosynthesis
- 1-(2-carboxyphenylamino)-1-deoxy-D-ribulose 5-phosphate ⇌ N-(5-phospho-beta-D-ribosyl)anthranilate in the generic compartment 1. mnxr103156 (EC 5.3.1.24), encoded by trpF;gll0754.
- 3-phosphoshikimate + phosphoenolpyruvate ⇌ 5-O-(1-carboxyvinyl)-3-phosphoshikimate + phosphate in the generic compartment 1. mnxr103226 (EC 2.5.1.19), encoded by aroA;gll1038.

Tetrahydrobiopterin
- (4aS,6R)-4a-hydroxy-L-erythro-5,6,7,8-tetrahydrobiopterin ⇌ (6R)-L-erythro-6,7-dihydrobiopterin + H2O in the generic compartment 1. mnxr104802 (EC 4.2.1.96), encoded by gll0926 or gsl1645.

Cofactor biosynthesis: Thiamine (B1)
- (S)-S-adenosyl-L-methionine + 5-amino-1-(5-phospho-beta-D-ribosyl)imidazole ⇌ 5'-deoxyadenosine + 4-amino-2-methyl-5-(phosphooxymethyl)pyrimidine + 3 H(+) + formate + CO + L-methionine in the generic compartment 1. mnxr108194 (EC 4.1.99.17), encoded by thiC;glr1118.

Lysine biosynthesis
- NADH + (2S,4S)-4-hydroxy-2,3,4,5-tetrahydrodipicolinate + H(+) ⇌ (S)-2,3,4,5-tetrahydrodipicolinate + NAD(+) + H2O in the generic compartment 1. mnxr108727 (EC 1.17.1.8), encoded by dapB;gll1206.
- UDP-N-acetyl-alpha-D-muramoyl-L-alanyl-gamma-D-glutamyl-meso-2,6-diaminoheptanedioate + H(+) + ADP + phosphate ⇌ ATP + meso-2,6-diaminoheptanedioate + UDP-N-acetyl-alpha-D-muramoyl-L-alanyl-D-glutamate in the generic compartment 1. mnxr147821 (EC 6.3.2.13), encoded by murE;gll3492.

Methane metabolism
- (2R)-O-phospho-3-sulfolactate + H2O ⇌ (R)-3-sulfolactate + phosphate in the generic compartment 1. mnxr109837 (EC 3.1.3.71), encoded by comB;gll2974.

Porphyrin and chlorophyll metabolism
- 2 H(+) + 2 ADP + 2 L-glutamate + cob(II)yrinate a,c diamide + 2 phosphate ⇌ 2 L-glutamine + 2 ATP + cob(II)yrinate + 2 H2O in the generic compartment 1. mnxr109854 (EC 6.3.5.11), encoded by cbiA;cobB;glr3695.
- (S)-S-adenosyl-L-methionine + Co-precorrin-5B ⇌ S-adenosyl-L-homocysteine + Co-precorrin-6A in the generic compartment 1. mnxr153236 (EC 2.1.1.195), encoded by cbiD;gll1629.

Vitamin B6 metabolism
- 3-amino-2-oxopropyl phosphate + 1-deoxy-D-xylulose 5-phosphate ⇌ H(+) + pyridoxine 5'-phosphate + phosphate + 2 H2O in the generic compartment 1. mnxr109875 (EC 2.6.99.2), encoded by pdxJ;gll0103.

NADH repair (prokaryotes)
- NADH + H(+) + AMP + phosphate ⇌ (6S)-NADHX + ADP in the generic compartment 1. mnxr113625 (EC 4.2.1.-, 4.2.1.136), encoded by nnr;glr2237.

NADPH repair (prokaryotes)
- H(+) + AMP + NADPH + phosphate ⇌ (6S)-NADPHX + ADP in the generic compartment 1. mnxr113626 (EC 4.2.1.-, 4.2.1.136), encoded by nnr;glr2237.
- (6S)-NADPHX ⇌ (6R)-NADPHX in the generic compartment 1. mnxr113638 (EC 5.1.99.-, 5.1.99.6), encoded by nnr;glr2237.

NADH repair
- (6S)-NADHX ⇌ (6R)-NADHX in the generic compartment 1. mnxr113637 (EC 5.1.99.-, 5.1.99.6), encoded by nnr;glr2237.

Thiamine metabolism
- 4-amino-2-methyl-5-(diphosphooxymethyl)pyrimidine + 2 H(+) + 2-(2-carboxy-4-methylthiazol-5-yl)ethyl phosphate ⇌ diphosphate + CO2 + thiamine phosphate in the generic compartment 1. mnxr114031 (EC 2.5.1.3), encoded by thiE;gll0403.
- CO2 + 1-deoxy-D-xylulose 5-phosphate ⇌ H(+) + pyruvate + D-glyceraldehyde 3-phosphate in the generic compartment 1. mnxr153417 (EC 2.2.1.7), encoded by dxs;gll0194.

thiamine diphosphate biosynthesis I (E. coli)
- 4-amino-2-methyl-5-(diphosphooxymethyl)pyrimidine + 2 H(+) + 2-[(2R,5Z)-2-carboxy-4-methylthiazol-5(2H)-ylidene]ethyl phosphate ⇌ diphosphate + CO2 + thiamine phosphate in the generic compartment 1. mnxr114610 (EC 2.5.1.3), encoded by thiE;gll0403.

Purine metabolism
- a ribonucleoside + phosphate ⇌ a ribonucleoside 5'-phosphate + H2O in the generic compartment 1. mnxr115623 (EC 3.1.3.5), encoded by surE;gll0444.
- (2S)-2-[5-amino-1-(5-phospho-beta-D-ribosyl)imidazole-4-carboxamido]succinate + 2 H(+) + ADP + phosphate ⇌ L-aspartate + ATP + 5-amino-1-(5-phospho-D-ribosyl)imidazole-4-carboxylate in the generic compartment 1. mnxr192576 (EC 6.3.2.6), encoded by purC;glr1916.

Pyruvate metabolism/TCA Reactions
- oxaloacetate + phosphate ⇌ hydrogencarbonate + phosphoenolpyruvate in the generic compartment 1. mnxr116110 (EC 4.1.1.31), encoded by ppc;gll0414.

CDP-diacylglycerol biosynthesis III
- an acyl phosphate + sn-glycerol 3-phosphate ⇌ a 1-acyl-sn-glycero-3-phosphate + phosphate in the generic compartment 1. mnxr122885 (EC 2.3.1.275), encoded by plsY;gll0663.

anhydromuropeptides recycling II
- N-acetyl-beta-D-muramate 6-phosphate + H(+) + ADP ⇌ 1,6-anhydro-N-acetyl-beta-muramate + ATP + H2O in the generic compartment 1. mnxr126222 (EC 2.7.1.170), encoded by anmK;glr3746.

Calvin-Benson-Bassham cycle
- D-ribulose 5-phosphate ⇌ aldehydo-D-ribose 5-phosphate in the generic compartment 1. mnxr146354 (EC 5.3.1.6, 5.3.1.9), encoded by rpiA;gll0030.

Glycine, serine and threonine metabolism
- (1S,2R)-1-C-(indol-3-yl)glycerol 3-phosphate + L-serine ⇌ D-glyceraldehyde 3-phosphate + L-tryptophan + H2O in the generic compartment 1. mnxr146414 (EC 4.2.1.20), encoded by trpA;gll2612 or trpB;glr2758.

D-Glutamine and D-glutamate metabolism
- H(+) + ADP + UDP-N-acetyl-alpha-D-muramoyl-L-alanyl-D-glutamate + phosphate ⇌ D-glutamate + ATP + UDP-N-acetyl-alpha-D-muramoyl-L-alanine in the generic compartment 1. mnxr146663 (EC 6.3.2.9), encoded by murD;gll3732.

Amino acid metabolism: Lysine biosynthesis
- (2S,4S)-4-hydroxy-2,3,4,5-tetrahydrodipicolinate + H(+) + NADPH ⇌ (S)-2,3,4,5-tetrahydrodipicolinate + NADP(+) + H2O in the generic compartment 1. mnxr148597 (EC 1.17.1.8), encoded by dapB;gll1206.
- H(+) + (S)-2,3,4,5-tetrahydrodipicolinate + L-glutamate + H2O ⇌ 2-oxoglutarate + (2S,6S)-2,6-diaminoheptanedioate in the generic compartment 1. mnxr97144 (EC 2.6.1.83), encoded by dapL;glr4108.

Amino sugar and nucleotide sugar metabolism
- N-acetyl-beta-D-muramate 6-phosphate + H2O ⇌ N-acetyl-alpha-D-glucosamine 6-phosphate + (R)-lactate in the generic compartment 1. mnxr151354 (EC 4.2.1.126), encoded by murQ;glr4012.

Biomass and maintenance functions
- H(+) + ADP + phosphate ⇌ ATP + H2O in the generic compartment 1. mnxr153054 (EC 2.3.1.193, 2.7.1.1, 2.7.1.2, 2.7.11.24, 3.1.3.1, 3.1.3.2, 3.1.3.29, 3.4.21.53, 3.6.1.-, 3.6.1.15, 3.6.1.3, 3.6.1.5, 3.6.1.8, 3.6.2.1, 3.6.3.1, 3.6.3.10, 3.6.3.11, 3.6.3.12, 3.6.3.14, 3.6.3.15, 3.6.3.16, 3.6.3.17, 3.6.3.18, 3.6.3.19, 3.6.3.2, 3.6.3.20, 3.6.3.21, 3.6.3.22, 3.6.3.23, 3.6.3.24, 3.6.3.25, 3.6.3.26, 3.6.3.27, 3.6.3.28, 3.6.3.29, 3.6.3.3, 3.6.3.30, 3.6.3.31, 3.6.3.32, 3.6.3.33, 3.6.3.34, 3.6.3.35, 3.6.3.36, 3.6.3.37, 3.6.3.38, 3.6.3.39, 3.6.3.4, 3.6.3.40, 3.6.3.41, 3.6.3.42, 3.6.3.43, 3.6.3.44, 3.6.3.46, 3.6.3.47, 3.6.3.48, 3.6.3.49, 3.6.3.5, 3.6.3.50, 3.6.3.51, 3.6.3.52, 3.6.3.53, 3.6.3.54, 3.6.3.55, 3.6.3.6, 3.6.3.7, 3.6.3.8, 3.6.3.9, 3.6.4.1, 3.6.4.10, 3.6.4.11, 3.6.4.12, 3.6.4.13, 3.6.4.2, 3.6.4.3, 3.6.4.4, 3.6.4.5, 3.6.4.6, 3.6.4.7, 3.6.4.8, 3.6.4.9, 5.6.1.1, 5.6.1.7, 5.6.1.8, 7.1.2.1, 7.1.2.2, 7.6.2.1, 7.6.2.2), encoded by ruvA;glr2884 or ruvB;gll3119.

Biosynthesis of steroids
- CTP + H(+) + 2-C-methyl-D-erythritol 4-phosphate ⇌ diphosphate + 4-CDP-2-C-methyl-D-erythritol in the generic compartment 1. mnxr153215 (EC 2.7.7.60), encoded by ispD;glr2791.
- CMP + 2-C-methyl-D-erythritol 2,4-cyclic diphosphate ⇌ 4-CDP-2-C-methyl-D-erythritol 2-phosphate in the generic compartment 1. mnxr188381 (EC 4.6.1.12), encoded by ispF;glr3547.

factor 420 biosynthesis
- (S)-S-adenosyl-L-methionine + 5-amino-6-(D-ribitylamino)uracil + L-tyrosine ⇌ 5'-deoxyadenosine + 5-amino-5-(4-hydroxybenzyl)-6-(D-ribitylimino)-5,6-dihydrouracil + 2-iminoacetate + H(+) + L-methionine in the generic compartment 1. mnxr170448 (EC 2.5.1.147), encoded by cofH;glr0776.
- (S)-S-adenosyl-L-methionine + 5-amino-5-(4-hydroxybenzyl)-6-(D-ribitylimino)-5,6-dihydrouracil ⇌ 5'-deoxyadenosine + 7,8-didemethyl-8-hydroxy-5-deazariboflavin + H(+) + NH4(+) + L-methionine in the generic compartment 1. mnxr192465 (EC 4.3.1.32), encoded by cofG;gll2100.

Pantothenate and CoA biosynthesis
- (2S)-2-acetolactate + H(+) + NADPH ⇌ NADP(+) + (2R)-2,3-dihydroxy-3-methylbutanoate in the generic compartment 1. mnxr173045 (EC 1.1.1.383, 1.1.1.86), encoded by ilvC;gll2657.

Glycine and Serine Metabolism
- (6R)-5,10-methylene-5,6,7,8-tetrahydrofolate + glycine + H2O ⇌ (6S)-5,6,7,8-tetrahydrofolate + L-serine in the generic compartment 1. mnxr188117 (EC 2.1.2.1), encoded by glyA;gylA;glr4369.

Methionine Metabolism
- (S)-S-adenosyl-L-methionine + diphosphate + phosphate ⇌ ATP + L-methionine + H2O in the generic compartment 1. mnxr188373 (EC 2.5.1.6), encoded by metK;gll2577.
- S-adenosyl-L-homocysteine + H2O ⇌ adenosine + L-homocysteine in the generic compartment 1. mnxr190611 (EC 3.3.1.1), encoded by ahcY;glr3183.

Folate Metabolism
- (6S)-10-formyltetrahydrofolate + H(+) ⇌ 5,10-methenyltetrahydrofolate + H2O in the generic compartment 1. mnxr188454 (EC 1.5.1.15, 3.5.4.9), encoded by folD;gll1884.
- (6R)-5,10-methylene-5,6,7,8-tetrahydrofolate + NADP(+) ⇌ 5,10-methenyltetrahydrofolate + NADPH in the generic compartment 1. mnxr188456 (EC 1.5.1.15, 1.5.1.5), encoded by folD;gll1884.

NAD Metabolism
- deamido-NAD(+) + diphosphate ⇌ nicotinate beta-D-ribonucleotide + H(+) + ATP in the generic compartment 1. mnxr188513 (EC 2.7.7.1, 2.7.7.18), encoded by nadD;glr4016.

Nucleotides
- adenosine 5'-phosphosulfate + diphosphate ⇌ H(+) + ATP + sulfate in the generic compartment 1. mnxr188820 (EC 2.7.7.4), encoded by sat;glr1084.
- diphosphate + H(+) + dTMP ⇌ dTTP + H2O in the generic compartment 1. mnxr97809 (EC 3.6.1.-, 3.6.1.19, 3.6.1.23, 3.6.1.55, 3.6.1.8, 3.6.1.9), encoded by glr2715.

Cofactor and Prosthetic Group Biosynthesis, Pantothenate and CoA Biosynthesis
- 3'-dephospho-CoA + diphosphate ⇌ H(+) + (R)-4'-phosphopantetheine + ATP in the generic compartment 1. mnxr190696 (EC 2.7.7.3), encoded by coaD;glr0847.

Glyoxylate and dicarboxylate metabolism
- D-ribulose 1,5-bisphosphate + O2 ⇌ 2 H(+) + 2-phosphoglycolate + (2R)-3-phosphoglycerate in the generic compartment 1. mnxr191183 (EC 4.1.1.-, 4.1.1.39), encoded by cbbL;rbcL;glr2156.

Carbon fixation in photosynthetic organisms
- D-ribulose 1,5-bisphosphate + CO2 + H2O ⇌ 2 H(+) + 2 (2R)-3-phosphoglycerate in the generic compartment 1. mnxr191185 (EC 4.1.1.39), encoded by cbbL;rbcL;glr2156.

biotin biosynthesis from 8-amino-7-oxononanoate III
- (4R,5S)-dethiobiotin + H(+) + ADP + phosphate ⇌ (7R,8S)-8-amino-7-(carboxyamino)nonanoate + ATP in the generic compartment 1. mnxr194125, encoded by bioD;gll3509.

Pyruvate metabolism
- acetate + ATP ⇌ acetyl phosphate + ADP in the generic compartment 1. mnxr95269 (EC 2.7.2.1, 2.7.2.15, 2.7.2.2), encoded by ackA;glr1000.

ROS Detoxification
- 2 H2O2 ⇌ O2 + 2 H2O in the generic compartment 1. mnxr96455 (EC 1.11.1.21, 1.11.1.6, 1.14.18.1), encoded by katG;gll2771.

Glycerophospholipid metabolism
- NADH + H(+) + dihydroxyacetone phosphate ⇌ sn-glycerol 3-phosphate + NAD(+) in the generic compartment 1. mnxr99876 (EC 1.1.1.8, 1.1.1.94, 1.1.5.3), encoded by gpsA;glr3667.